One subsystem of Path2Models BMID000000141330, a genome-scale metabolic model of Aromatoleum aromaticum (strain EbN1): 1 reaction and 1 gene.
The model assigns no subsystems; reactions are grouped by the KEGG pathway of their KEGG reaction, so a group may be only a fragment of its pathway. Arrows are two-way because the pipeline did not curate directions.

reaction | equation | compartment | EC | gene rule | PMID
4-Coumarate:CoA ligase (AMP-forming) | diphosphate(3-) + AMP + 4-coumaroyl-CoA <=> CoA + ATP + trans-4-coumarate | intracellular | 6.2.1.12 | MetaCyc_GJTA_3062_MONOMER | -

Subsystem: Phenylpropanoid biosynthesis